Transport, periplasmatic in Escherichia coli P0304777 3 (part 1 of 6)
Subsystem of AGORA2 Escherichia coli P0304777 3, a genome-scale metabolic model of Escherichia coli P0304777 3, version 2.01. It holds 1147 reactions.

reaction | equation | compartment | EC | gene rule | PMID
1,5-Diaminopentane diffusion extracellular to periplasm | 1,5-Diaminopentane [extracellular space] ⇌ 1,5-Diaminopentane [periplasm] | several | - | - | -
Lysine/Cadaverine antiporter, periplasmatic | 1,5-Diaminopentane [cytosol] + proton [periplasm] + L-lysine [periplasm] ⇌ 1,5-Diaminopentane [periplasm] + proton [cytosol] + L-lysine [cytosol] | several | - | - | -
L-lysine reversible transport via proton symport, periplasmatic | proton [periplasm] + L-lysine [periplasm] ⇌ proton [cytosol] + L-lysine [cytosol] | several | - | - | -
L-lysine transport out via proton antiport (cytoplasm to extracellular), periplasmatic | proton [periplasm] + L-lysine [cytosol] → proton [cytosol] + L-lysine [periplasm] | several | - | - | -
L-lysine diffusion extracellular to periplasm | L-lysine [extracellular space] ⇌ L-lysine [periplasm] | several | - | - | -
1,5-Diaminopentane (cadaverine) export, periplasmatic | 1,5-Diaminopentane [cytosol] → 1,5-Diaminopentane [periplasm] | several | - | - | -
1-hydroxy S-ibuprofen-glucuronide diffusion extracellular to periplasm | 1-hydroxy S-ibuprofen-glucuronide [extracellular space] ⇌ 1-hydroxy S-ibuprofen-glucuronide [periplasm] | several | - | - | -
Glucuronate transport in via proton symport (in),1-hydroxy S-ibuprofen-glucuronide, periplasmatic | 1-hydroxy S-ibuprofen-glucuronide [periplasm] + proton [periplasm] → 1-hydroxy S-ibuprofen-glucuronide [cytosol] + proton [cytosol] | several | - | - | -
beta-glucuronidase reaction product export,1-hydroxy S-ibuprofen, periplasmatic | 1-hydroxy S-ibuprofen [cytosol] → 1-hydroxy S-ibuprofen [periplasm] | several | - | - | -
1-hydroxy S-ibuprofen diffusion extracellular to periplasm | 1-hydroxy S-ibuprofen [extracellular space] ⇌ 1-hydroxy S-ibuprofen [periplasm] | several | - | - | -
1-OH-midazolam-glucuronide diffusion extracellular to periplasm | 1-OH-midazolam-glucuronide [extracellular space] ⇌ 1-OH-midazolam-glucuronide [periplasm] | several | - | - | -
Glucuronate transport in via proton symport 1-OH-midazolam-glucuronide, periplasmatic | 1-OH-midazolam-glucuronide [periplasm] + proton [periplasm] → 1-OH-midazolam-glucuronide [cytosol] + proton [cytosol] | several | - | - | -
beta-glucuronidase reaction product export 1-OH-midazolam, periplasmatic | 1-OH-midazolam [cytosol] → 1-OH-midazolam [periplasm] | several | - | - | -
1-OH-midazolam diffusion extracellular to periplasm | 1-OH-midazolam [extracellular space] ⇌ 1-OH-midazolam [periplasm] | several | - | - | -
2-Dehydro-3-deoxy-D-gluconate diffusion extracellular to periplasm | 2-Dehydro-3-deoxy-D-gluconate [extracellular space] ⇌ 2-Dehydro-3-deoxy-D-gluconate [periplasm] | several | - | - | -
2-dehydro-3-deoxy-D-gluconate transport via proton symport, reversible, periplasmatic | 2-Dehydro-3-deoxy-D-gluconate [periplasm] + proton [periplasm] ⇌ 2-Dehydro-3-deoxy-D-gluconate [cytosol] + proton [cytosol] | several | - | - | -
2-Demethylmenaquinone 8 diffusion extracellular to periplasm | 2-Demethylmenaquinone 8 [extracellular space] ⇌ 2-Demethylmenaquinone 8 [periplasm] | several | - | - | -
2-Demethylmenaquinone 8 uptake via ABC transporter, periplasmatic | 2-Demethylmenaquinone 8 [periplasm] + ATP [cytosol] + Water [cytosol] → 2-Demethylmenaquinone 8 [cytosol] + ADP [cytosol] + proton [cytosol] + hydrogenphosphate [cytosol] | several | - | - | -
2-hydroxy-atorvastatin-acyl-glucuronide diffusion extracellular to periplasm | 2-hydroxy-atorvastatin-acyl-glucuronide [extracellular space] ⇌ 2-hydroxy-atorvastatin-acyl-glucuronide [periplasm] | several | - | - | -
Glucuronate transport in via proton symport 2-hydroxy-atorvastatin-acyl-glucuronide, periplasmatic | 2-hydroxy-atorvastatin-acyl-glucuronide [periplasm] + proton [periplasm] → 2-hydroxy-atorvastatin-acyl-glucuronide [cytosol] + proton [cytosol] | several | - | - | -
beta-glucuronidase reaction product export 2-hydroxy-atorvastatin-acid / ortho-hydroxy-atorvastatin acid, periplasmatic | 2-hydroxy-atorvastatin-acid / ortho-hydroxy-atorvastatin acid [cytosol] → 2-hydroxy-atorvastatin-acid / ortho-hydroxy-atorvastatin acid [periplasm] | several | - | - | -
2-hydroxy-atorvastatin-acid / ortho-hydroxy-atorvastatin acid diffusion extracellular to periplasm | 2-hydroxy-atorvastatin-acid / ortho-hydroxy-atorvastatin acid [extracellular space] ⇌ 2-hydroxy-atorvastatin-acid / ortho-hydroxy-atorvastatin acid [periplasm] | several | - | - | -
2-hydroxy-atorvastatin-lactone-glucuronide diffusion extracellular to periplasm | 2-hydroxy-atorvastatin-lactone-glucuronide [extracellular space] ⇌ 2-hydroxy-atorvastatin-lactone-glucuronide [periplasm] | several | - | - | -
Glucuronate transport in via proton symport 2-hydroxy-atorvastatin-lactone-glucuronide, periplasmatic | 2-hydroxy-atorvastatin-lactone-glucuronide [periplasm] + proton [periplasm] → 2-hydroxy-atorvastatin-lactone-glucuronide [cytosol] + proton [cytosol] | several | - | - | -
beta-glucuronidase reaction product export 2-hydroxy-atorvastatin-lactone / ortho-hydroxy-atorvastatin lactone, periplasmatic | 2-hydroxy-atorvastatin-lactone / ortho-hydroxy-atorvastatin lactone [cytosol] → 2-hydroxy-atorvastatin-lactone / ortho-hydroxy-atorvastatin lactone [periplasm] | several | - | - | -
2-hydroxy-atorvastatin-lactone / ortho-hydroxy-atorvastatin lactone diffusion extracellular to periplasm | 2-hydroxy-atorvastatin-lactone / ortho-hydroxy-atorvastatin lactone [extracellular space] ⇌ 2-hydroxy-atorvastatin-lactone / ortho-hydroxy-atorvastatin lactone [periplasm] | several | - | - | -
2-hydroxy S-ibuprofen-glucuronide diffusion extracellular to periplasm | 2-hydroxy S-ibuprofen-glucuronide [extracellular space] ⇌ 2-hydroxy S-ibuprofen-glucuronide [periplasm] | several | - | - | -
Glucuronate transport in via proton symport (in),2-hydroxy S-ibuprofen-glucuronide, periplasmatic | 2-hydroxy S-ibuprofen-glucuronide [periplasm] + proton [periplasm] → 2-hydroxy S-ibuprofen-glucuronide [cytosol] + proton [cytosol] | several | - | - | -
beta-glucuronidase reaction product export,2-hydroxy-S-ibuprofen, periplasmatic | 2-hydroxy-S-ibuprofen [cytosol] → 2-hydroxy-S-ibuprofen [periplasm] | several | - | - | -
2-hydroxy-S-ibuprofen diffusion extracellular to periplasm | 2-hydroxy-S-ibuprofen [extracellular space] ⇌ 2-hydroxy-S-ibuprofen [periplasm] | several | - | - | -
2-Hydroxyphenylacetate diffusion extracellular to periplasm | 2-Hydroxyphenylacetate [extracellular space] ⇌ 2-Hydroxyphenylacetate [periplasm] | several | - | - | -
2-Hydroxyphenylacetate transport in via proton symport reversible, periplasmatic | 2-Hydroxyphenylacetate [periplasm] + proton [periplasm] ⇌ 2-Hydroxyphenylacetate [cytosol] + proton [cytosol] | several | - | - | -
2-Oxobutanoate diffusion extracellular to periplasm | 2-Oxobutanoate [extracellular space] ⇌ 2-Oxobutanoate [periplasm] | several | - | - | -
2-Oxobutanoate transport via proton symport, reversible, periplasmatic | 2-Oxobutanoate [periplasm] + proton [periplasm] ⇌ 2-Oxobutanoate [cytosol] + proton [cytosol] | several | - | - | -
2-Hydroxy Carbamazepine Glucuronide diffusion extracellular to periplasm | 2-Hydroxy Carbamazepine Glucuronide [extracellular space] ⇌ 2-Hydroxy Carbamazepine Glucuronide [periplasm] | several | - | - | -
Glucuronate transport in via proton symport 2-Hydroxy Carbamazepine Glucuronide, periplasmatic | 2-Hydroxy Carbamazepine Glucuronide [periplasm] + proton [periplasm] → 2-Hydroxy Carbamazepine Glucuronide [cytosol] + proton [cytosol] | several | - | - | -
beta-glucuronidase reaction product export 2-Hydroxycarbamazepine, periplasmatic | 2-Hydroxycarbamazepine [cytosol] → 2-Hydroxycarbamazepine [periplasm] | several | - | - | -
2-Hydroxycarbamazepine diffusion extracellular to periplasm | 2-Hydroxycarbamazepine [extracellular space] ⇌ 2-Hydroxycarbamazepine [periplasm] | several | - | - | -
2-Hydroxymetronidazole Glucuronide diffusion extracellular to periplasm | 2-Hydroxymetronidazole Glucuronide [extracellular space] ⇌ 2-Hydroxymetronidazole Glucuronide [periplasm] | several | - | - | -
Glucuronate transport in via proton symport 2-Hydroxymetronidazole Glucuronide, periplasmatic | 2-Hydroxymetronidazole Glucuronide [periplasm] + proton [periplasm] → 2-Hydroxymetronidazole Glucuronide [cytosol] + proton [cytosol] | several | - | - | -
beta-glucuronidase reaction product export 2-Hydroxymetronidazole, periplasmatic | 2-Hydroxymetronidazole [cytosol] → 2-Hydroxymetronidazole [periplasm] | several | - | - | -
2-Hydroxymetronidazole diffusion extracellular to periplasm | 2-Hydroxymetronidazole [extracellular space] ⇌ 2-Hydroxymetronidazole [periplasm] | several | - | - | -
(3,4-dihydroxyphenyl)acetate diffusion extracellular to periplasm | (3,4-dihydroxyphenyl)acetate [extracellular space] ⇌ (3,4-dihydroxyphenyl)acetate [periplasm] | several | - | - | -
(3,4-dihydroxyphenyl)acetate transport in via proton symport reversible, periplasmatic | (3,4-dihydroxyphenyl)acetate [periplasm] + proton [periplasm] ⇌ (3,4-dihydroxyphenyl)acetate [cytosol] + proton [cytosol] | several | - | - | -
3-hydroxy S-ibuprofen-glucuronide diffusion extracellular to periplasm | 3-hydroxy S-ibuprofen-glucuronide [extracellular space] ⇌ 3-hydroxy S-ibuprofen-glucuronide [periplasm] | several | - | - | -
Glucuronate transport in via proton symport (in),3-hydroxy S-ibuprofen-glucuronide, periplasmatic | 3-hydroxy S-ibuprofen-glucuronide [periplasm] + proton [periplasm] → 3-hydroxy S-ibuprofen-glucuronide [cytosol] + proton [cytosol] | several | - | - | -
beta-glucuronidase reaction product export,3-hydroxy S-ibuprofen, periplasmatic | 3-hydroxy S-ibuprofen [cytosol] → 3-hydroxy S-ibuprofen [periplasm] | several | - | - | -
3-hydroxy S-ibuprofen diffusion extracellular to periplasm | 3-hydroxy S-ibuprofen [extracellular space] ⇌ 3-hydroxy S-ibuprofen [periplasm] | several | - | - | -
3-Hydroxyphenylacetate diffusion extracellular to periplasm | 3-Hydroxyphenylacetate [extracellular space] ⇌ 3-Hydroxyphenylacetate [periplasm] | several | - | - | -
3-Hydroxyphenylacetate transport in via proton symport reversible, periplasmatic | 3-Hydroxyphenylacetate [periplasm] + proton [periplasm] ⇌ 3-Hydroxyphenylacetate [cytosol] + proton [cytosol] | several | - | - | -
beta-glucuronidase reaction product export 3-methoxy-acetaminophen, periplasmatic | 3-methoxy-acetaminophen [cytosol] → 3-methoxy-acetaminophen [periplasm] | several | - | - | -
3-methoxy-acetaminophen diffusion extracellular to periplasm | 3-methoxy-acetaminophen [extracellular space] ⇌ 3-methoxy-acetaminophen [periplasm] | several | - | - | -
3-Hydroxy Carbamazepine Glucuronide diffusion extracellular to periplasm | 3-Hydroxy Carbamazepine Glucuronide [extracellular space] ⇌ 3-Hydroxy Carbamazepine Glucuronide [periplasm] | several | - | - | -
Glucuronate transport in via proton symport 3-Hydroxy Carbamazepine Glucuronide, periplasmatic | 3-Hydroxy Carbamazepine Glucuronide [periplasm] + proton [periplasm] → 3-Hydroxy Carbamazepine Glucuronide [cytosol] + proton [cytosol] | several | - | - | -
beta-glucuronidase reaction product export 3-Hydroxycarbamazepine, periplasmatic | 3-Hydroxycarbamazepine [cytosol] → 3-Hydroxycarbamazepine [periplasm] | several | - | - | -
3-Hydroxycarbamazepine diffusion extracellular to periplasm | 3-Hydroxycarbamazepine [extracellular space] ⇌ 3-Hydroxycarbamazepine [periplasm] | several | - | - | -
3-Hydroxydesloratadine Glucuronide diffusion extracellular to periplasm | 3-Hydroxydesloratadine Glucuronide [extracellular space] ⇌ 3-Hydroxydesloratadine Glucuronide [periplasm] | several | - | - | -
Glucuronate transport in via proton symport 3-Hydroxydesloratadine Glucuronide, periplasmatic | 3-Hydroxydesloratadine Glucuronide [periplasm] + proton [periplasm] → 3-Hydroxydesloratadine Glucuronide [cytosol] + proton [cytosol] | several | - | - | -
beta-glucuronidase reaction product export 3-Hydroxydesloratadine, periplasmatic | 3-Hydroxydesloratadine [cytosol] → 3-Hydroxydesloratadine [periplasm] | several | - | - | -
3-Hydroxydesloratadine diffusion extracellular to periplasm | 3-Hydroxydesloratadine [extracellular space] ⇌ 3-Hydroxydesloratadine [periplasm] | several | - | - | -
3-Hydroxy N-Desethylamiodarone Glucuronide (3-Hydroxy_MDEA_Glc) (M15) diffusion extracellular to periplasm | 3-Hydroxy N-Desethylamiodarone Glucuronide (3-Hydroxy_MDEA_Glc) (M15) [extracellular space] ⇌ 3-Hydroxy N-Desethylamiodarone Glucuronide (3-Hydroxy_MDEA_Glc) (M15) [periplasm] | several | - | - | -
Glucuronate transport in via proton symport 3-Hydroxy N-Desethylamiodarone Glucuronide (3-Hydroxy_MDEA_Glc) (M15), periplasmatic | 3-Hydroxy N-Desethylamiodarone Glucuronide (3-Hydroxy_MDEA_Glc) (M15) [periplasm] + proton [periplasm] → 3-Hydroxy N-Desethylamiodarone Glucuronide (3-Hydroxy_MDEA_Glc) (M15) [cytosol] + proton [cytosol] | several | - | - | -
beta-glucuronidase reaction product export 3-Hydroxy N-Desethylamiodarone (3-Hydroxy_MDEA) (M8), periplasmatic | 3-Hydroxy N-Desethylamiodarone (3-Hydroxy_MDEA) (M8) [cytosol] → 3-Hydroxy N-Desethylamiodarone (3-Hydroxy_MDEA) (M8) [periplasm] | several | - | - | -
3-Hydroxy N-Desethylamiodarone (3-Hydroxy_MDEA) (M8) diffusion extracellular to periplasm | 3-Hydroxy N-Desethylamiodarone (3-Hydroxy_MDEA) (M8) [extracellular space] ⇌ 3-Hydroxy N-Desethylamiodarone (3-Hydroxy_MDEA) (M8) [periplasm] | several | - | - | -
3-Hydroxymorphinan O-Glucuronide diffusion extracellular to periplasm | 3-Hydroxymorphinan O-Glucuronide [extracellular space] ⇌ 3-Hydroxymorphinan O-Glucuronide [periplasm] | several | - | - | -
Glucuronate transport in via proton symport 3-Hydroxymorphinan O-Glucuronide, periplasmatic | 3-Hydroxymorphinan O-Glucuronide [periplasm] + proton [periplasm] → 3-Hydroxymorphinan O-Glucuronide [cytosol] + proton [cytosol] | several | - | - | -
beta-glucuronidase reaction product export 3-Hydroxymorphinan, periplasmatic | 3-Hydroxymorphinan [cytosol] → 3-Hydroxymorphinan [periplasm] | several | - | - | -
3-Hydroxymorphinan diffusion extracellular to periplasm | 3-Hydroxymorphinan [extracellular space] ⇌ 3-Hydroxymorphinan [periplasm] | several | - | - | -
4-Aminobutanoate diffusion extracellular to periplasm | 4-Aminobutanoate [extracellular space] ⇌ 4-Aminobutanoate [periplasm] | several | - | - | -
4-aminobutyrate reversible transport in via proton symport, irreversible, periplasmatic | 4-Aminobutanoate [periplasm] + proton [periplasm] → 4-Aminobutanoate [cytosol] + proton [cytosol] | several | - | - | -
4-aminobutyrate/glutamate antiport, periplasmatic | 4-Aminobutanoate [cytosol] + L-glutamate [periplasm] ⇌ 4-Aminobutanoate [periplasm] + L-glutamate [cytosol] | several | - | - | -
4-Aminobenzoate diffusion extracellular to periplasm | 4-Aminobenzoate [extracellular space] ⇌ 4-Aminobenzoate [periplasm] | several | - | - | -
4-aminobenzoic acid transport via proton symport, periplasmatic | 4-Aminobenzoate [periplasm] + proton [periplasm] → 4-Aminobenzoate [cytosol] + proton [cytosol] | several | - | - | -
4-Dehydroxytempol 1-O-Glucuronide diffusion extracellular to periplasm | 4-Dehydroxytempol 1-O-Glucuronide [extracellular space] ⇌ 4-Dehydroxytempol 1-O-Glucuronide [periplasm] | several | - | - | -
Glucuronate transport in via proton symport 4-Dehydroxytempol 1-O-Glucuronide, periplasmatic | 4-Dehydroxytempol 1-O-Glucuronide [periplasm] + proton [periplasm] → 4-Dehydroxytempol 1-O-Glucuronide [cytosol] + proton [cytosol] | several | - | - | -
beta-glucuronidase reaction product export 4-Dehydroxytempol, periplasmatic | 4-Dehydroxytempol [cytosol] → 4-Dehydroxytempol [periplasm] | several | - | - | -
4-Dehydroxytempol diffusion extracellular to periplasm | 4-Dehydroxytempol [extracellular space] ⇌ 4-Dehydroxytempol [periplasm] | several | - | - | -
4-OH-midazolam-glucuronide diffusion extracellular to periplasm | 4-OH-midazolam-glucuronide [extracellular space] ⇌ 4-OH-midazolam-glucuronide [periplasm] | several | - | - | -
Glucuronate transport in via proton symport 4-OH-midazolam-glucuronide, periplasmatic | 4-OH-midazolam-glucuronide [periplasm] + proton [periplasm] → 4-OH-midazolam-glucuronide [cytosol] + proton [cytosol] | several | - | - | -
beta-glucuronidase reaction product export 4-OH-midazolam, periplasmatic | 4-OH-midazolam [cytosol] → 4-OH-midazolam [periplasm] | several | - | - | -
4-OH-midazolam diffusion extracellular to periplasm | 4-OH-midazolam [extracellular space] ⇌ 4-OH-midazolam [periplasm] | several | - | - | -
4-Hydroxydiclofenac Glucuronide diffusion extracellular to periplasm | 4-Hydroxydiclofenac Glucuronide [extracellular space] ⇌ 4-Hydroxydiclofenac Glucuronide [periplasm] | several | - | - | -
Glucuronate transport in via proton symport 4-Hydroxydiclofenac Glucuronide, periplasmatic | 4-Hydroxydiclofenac Glucuronide [periplasm] + proton [periplasm] → 4-Hydroxydiclofenac Glucuronide [cytosol] + proton [cytosol] | several | - | - | -
beta-glucuronidase reaction product export 4-Hydroxydiclofenac, periplasmatic | 4-Hydroxydiclofenac [cytosol] → 4-Hydroxydiclofenac [periplasm] | several | - | - | -
4-Hydroxydiclofenac diffusion extracellular to periplasm | 4-Hydroxydiclofenac [extracellular space] ⇌ 4-Hydroxydiclofenac [periplasm] | several | - | - | -
4-Hydroxybenzyl Ketoprofen Glucuronide diffusion extracellular to periplasm | 4-Hydroxybenzyl Ketoprofen Glucuronide [extracellular space] ⇌ 4-Hydroxybenzyl Ketoprofen Glucuronide [periplasm] | several | - | - | -
Glucuronate transport in via proton symport 4-Hydroxybenzyl Ketoprofen Glucuronide, periplasmatic | 4-Hydroxybenzyl Ketoprofen Glucuronide [periplasm] + proton [periplasm] → 4-Hydroxybenzyl Ketoprofen Glucuronide [cytosol] + proton [cytosol] | several | - | - | -
beta-glucuronidase reaction product export 4-Hydroxybenzyl Ketoprofen, periplasmatic | 4-Hydroxybenzyl Ketoprofen [cytosol] → 4-Hydroxybenzyl Ketoprofen [periplasm] | several | - | - | -
4-Hydroxybenzyl Ketoprofen diffusion extracellular to periplasm | 4-Hydroxybenzyl Ketoprofen [extracellular space] ⇌ 4-Hydroxybenzyl Ketoprofen [periplasm] | several | - | - | -
4-Hydroxy Levamisole Glucuronide diffusion extracellular to periplasm | 4-Hydroxy Levamisole Glucuronide [extracellular space] ⇌ 4-Hydroxy Levamisole Glucuronide [periplasm] | several | - | - | -
Glucuronate transport in via proton symport 4-Hydroxy Levamisole Glucuronide, periplasmatic | 4-Hydroxy Levamisole Glucuronide [periplasm] + proton [periplasm] → 4-Hydroxy Levamisole Glucuronide [cytosol] + proton [cytosol] | several | - | - | -
beta-glucuronidase reaction product export 4-Hydroxy Levamisole (M1), periplasmatic | 4-Hydroxy Levamisole (M1) [cytosol] → 4-Hydroxy Levamisole (M1) [periplasm] | several | - | - | -
4-Hydroxy Levamisole (M1) diffusion extracellular to periplasm | 4-Hydroxy Levamisole (M1) [extracellular space] ⇌ 4-Hydroxy Levamisole (M1) [periplasm] | several | - | - | -
4-Hydroxymethamphetamine Glucuronide diffusion extracellular to periplasm | 4-Hydroxymethamphetamine Glucuronide [extracellular space] ⇌ 4-Hydroxymethamphetamine Glucuronide [periplasm] | several | - | - | -
Glucuronate transport in via proton symport 4-Hydroxymethamphetamine Glucuronide, periplasmatic | 4-Hydroxymethamphetamine Glucuronide [periplasm] + proton [periplasm] → 4-Hydroxymethamphetamine Glucuronide [cytosol] + proton [cytosol] | several | - | - | -
beta-glucuronidase reaction product export 4-Hydroxymethamphetamine, periplasmatic | 4-Hydroxymethamphetamine [cytosol] → 4-Hydroxymethamphetamine [periplasm] | several | - | - | -
4-Hydroxymethamphetamine diffusion extracellular to periplasm | 4-Hydroxymethamphetamine [extracellular space] ⇌ 4-Hydroxymethamphetamine [periplasm] | several | - | - | -
4-Hydroxypropranolol Glucuronide diffusion extracellular to periplasm | 4-Hydroxypropranolol Glucuronide [extracellular space] ⇌ 4-Hydroxypropranolol Glucuronide [periplasm] | several | - | - | -
Glucuronate transport in via proton symport 4-Hydroxypropranolol Glucuronide, periplasmatic | 4-Hydroxypropranolol Glucuronide [periplasm] + proton [periplasm] → 4-Hydroxypropranolol Glucuronide [cytosol] + proton [cytosol] | several | - | - | -
beta-glucuronidase reaction product export 4-Hydroxypropanolol, periplasmatic | 4-Hydroxypropanolol [cytosol] → 4-Hydroxypropanolol [periplasm] | several | - | - | -
4-Hydroxypropanolol diffusion extracellular to periplasm | 4-Hydroxypropanolol [extracellular space] ⇌ 4-Hydroxypropanolol [periplasm] | several | - | - | -
4-Hydroxy Triazolam Glucuronide diffusion extracellular to periplasm | 4-Hydroxy Triazolam Glucuronide [extracellular space] ⇌ 4-Hydroxy Triazolam Glucuronide [periplasm] | several | - | - | -
Glucuronate transport in via proton symport 4-Hydroxy Triazolam Glucuronide, periplasmatic | 4-Hydroxy Triazolam Glucuronide [periplasm] + proton [periplasm] → 4-Hydroxy Triazolam Glucuronide [cytosol] + proton [cytosol] | several | - | - | -
beta-glucuronidase reaction product export 4-Hydroxytriazolam, periplasmatic | 4-Hydroxytriazolam [cytosol] → 4-Hydroxytriazolam [periplasm] | several | - | - | -
4-Hydroxytriazolam diffusion extracellular to periplasm | 4-Hydroxytriazolam [extracellular space] ⇌ 4-Hydroxytriazolam [periplasm] | several | - | - | -
4-Hydroxyvoriconazole Glucuronide diffusion extracellular to periplasm | 4-Hydroxyvoriconazole Glucuronide [extracellular space] ⇌ 4-Hydroxyvoriconazole Glucuronide [periplasm] | several | - | - | -
Glucuronate transport in via proton symport 4-Hydroxyvoriconazole Glucuronide, periplasmatic | 4-Hydroxyvoriconazole Glucuronide [periplasm] + proton [periplasm] → 4-Hydroxyvoriconazole Glucuronide [cytosol] + proton [cytosol] | several | - | - | -
beta-glucuronidase reaction product export 4-Hydroxyvoriconazole, periplasmatic | 4-Hydroxyvoriconazole [cytosol] → 4-Hydroxyvoriconazole [periplasm] | several | - | - | -
4-Hydroxyvoriconazole diffusion extracellular to periplasm | 4-Hydroxyvoriconazole [extracellular space] ⇌ 4-Hydroxyvoriconazole [periplasm] | several | - | - | -
5-aminosalicylic acid (Mesalamine) diffusion extracellular to periplasm | 5-Aminosalicylic Acid (Mesalamine) [extracellular space] ⇌ 5-Aminosalicylic Acid (Mesalamine) [periplasm] | several | - | - | -
5-aminosalicylic acid permease, periplasmatic | 5-Aminosalicylic Acid (Mesalamine) [periplasm] ⇌ 5-Aminosalicylic Acid (Mesalamine) [cytosol] | several | - | - | -
5-Fluorouracil diffusion extracellular to periplasm | 5-Fluorouracil [extracellular space] ⇌ 5-Fluorouracil [periplasm] | several | - | - | -
5-Fluorouracil transport via Faciliated Diffusion, periplasmatic | 5-Fluorouracil [periplasm] ⇌ 5-Fluorouracil [cytosol] | several | - | - | -
5-Methyltetrahydrofolate diffusion extracellular to periplasm | 5-Methyltetrahydrofolate [extracellular space] ⇌ 5-Methyltetrahydrofolate [periplasm] | several | - | - | -
5-hydroxy-fluvastatin-glucuronide diffusion extracellular to periplasm | 5-hydroxy-fluvastatin-glucuronide [extracellular space] ⇌ 5-hydroxy-fluvastatin-glucuronide [periplasm] | several | - | - | -
Glucuronate transport in via proton symport 5-hydroxy-fluvastatin-glucuronide, periplasmatic | 5-hydroxy-fluvastatin-glucuronide [periplasm] + proton [periplasm] → 5-hydroxy-fluvastatin-glucuronide [cytosol] + proton [cytosol] | several | - | - | -
beta-glucuronidase reaction product export 5-hydroxy-fluvastatin, periplasmatic | 5-hydroxy-fluvastatin [cytosol] → 5-hydroxy-fluvastatin [periplasm] | several | - | - | -
5-hydroxy-fluvastatin diffusion extracellular to periplasm | 5-hydroxy-fluvastatin [extracellular space] ⇌ 5-hydroxy-fluvastatin [periplasm] | several | - | - | -
5-Hydroxy-Sulfapyridine-O-Glucuronide diffusion extracellular to periplasm | 5-Hydroxy-Sulfapyridine-O-Glucuronide [extracellular space] ⇌ 5-Hydroxy-Sulfapyridine-O-Glucuronide [periplasm] | several | - | - | -
Glucuronate transport in via proton symport 5-Hydroxy-Sulfapyridine-O-Glucuronide, periplasmatic | 5-Hydroxy-Sulfapyridine-O-Glucuronide [periplasm] + proton [periplasm] → 5-Hydroxy-Sulfapyridine-O-Glucuronide [cytosol] + proton [cytosol] | several | - | - | -
beta-glucuronidase reaction product export 5-Hydroxy-Sulfapyridine, periplasmatic | 5-Hydroxy-Sulfapyridine [cytosol] → 5-Hydroxy-Sulfapyridine [periplasm] | several | - | - | -
5-Hydroxy-Sulfapyridine diffusion extracellular to periplasm | 5-Hydroxy-Sulfapyridine [extracellular space] ⇌ 5-Hydroxy-Sulfapyridine [periplasm] | several | - | - | -
6-beta-OH-gliclazide-glucuronide diffusion extracellular to periplasm | 6-beta-OH-gliclazide-glucuronide [extracellular space] ⇌ 6-beta-OH-gliclazide-glucuronide [periplasm] | several | - | - | -
Glucuronate transport in via proton symport 6-beta-OH-gliclazide-glucuronide, periplasmatic | 6-beta-OH-gliclazide-glucuronide [periplasm] + proton [periplasm] → 6-beta-OH-gliclazide-glucuronide [cytosol] + proton [cytosol] | several | - | - | -
beta-glucuronidase reaction product export 6-beta-OH-gliclazide, periplasmatic | 6-beta-OH-gliclazide [cytosol] → 6-beta-OH-gliclazide [periplasm] | several | - | - | -
6-beta-OH-gliclazide diffusion extracellular to periplasm | 6-beta-OH-gliclazide [extracellular space] ⇌ 6-beta-OH-gliclazide [periplasm] | several | - | - | -
6-hydroxy-fluvastatin-glucuronide diffusion extracellular to periplasm | 6-hydroxy-fluvastatin-glucuronide [extracellular space] ⇌ 6-hydroxy-fluvastatin-glucuronide [periplasm] | several | - | - | -
Glucuronate transport in via proton symport 6-hydroxy-fluvastatin-glucuronide, periplasmatic | 6-hydroxy-fluvastatin-glucuronide [periplasm] + proton [periplasm] → 6-hydroxy-fluvastatin-glucuronide [cytosol] + proton [cytosol] | several | - | - | -
beta-glucuronidase reaction product export 6-hydroxy-fluvastatin, periplasmatic | 6-hydroxy-fluvastatin [cytosol] → 6-hydroxy-fluvastatin [periplasm] | several | - | - | -
6-hydroxy-fluvastatin diffusion extracellular to periplasm | 6-hydroxy-fluvastatin [extracellular space] ⇌ 6-hydroxy-fluvastatin [periplasm] | several | - | - | -
7-Aminoclonazepam diffusion extracellular to periplasm | 7-Aminoclonazepam [extracellular space] ⇌ 7-Aminoclonazepam [periplasm] | several | - | - | -
7-beta-OH-gliclazide-glucuronide diffusion extracellular to periplasm | 7-beta-OH-gliclazide-glucuronide [extracellular space] ⇌ 7-beta-OH-gliclazide-glucuronide [periplasm] | several | - | - | -
Glucuronate transport in via proton symport (in),7-beta-OH-gliclazide-glucuronide, periplasmatic | 7-beta-OH-gliclazide-glucuronide [periplasm] + proton [periplasm] → 7-beta-OH-gliclazide-glucuronide [cytosol] + proton [cytosol] | several | - | - | -
beta-glucuronidase reaction product export,7-beta-OH-gliclazide, periplasmatic | 7-beta-OH-gliclazide [cytosol] → 7-beta-OH-gliclazide [periplasm] | several | - | - | -
7-beta-OH-gliclazide diffusion extracellular to periplasm | 7-beta-OH-gliclazide [extracellular space] ⇌ 7-beta-OH-gliclazide [periplasm] | several | - | - | -
7-Dehydrochenodeoxycholate diffusion extracellular to periplasm | 7-Dehydrochenodeoxycholate [extracellular space] ⇌ 7-Dehydrochenodeoxycholate [periplasm] | several | - | - | -
3alpha,12alpha-Dihydroxy-7-oxo-5beta-cholanate diffusion extracellular to periplasm | 3alpha,12alpha-Dihydroxy-7-oxo-5beta-cholanate [extracellular space] ⇌ 3alpha,12alpha-Dihydroxy-7-oxo-5beta-cholanate [periplasm] | several | - | - | -
Bile acid transport, 7-Dehydrocholate, periplasmatic | 3alpha,12alpha-Dihydroxy-7-oxo-5beta-cholanate [periplasm] + proton [periplasm] ⇌ 3alpha,12alpha-Dihydroxy-7-oxo-5beta-cholanate [cytosol] + proton [cytosol] | several | - | - | -
7-hydroxy-Efavirenz Glucuronide diffusion extracellular to periplasm | 7-hydroxy-Efavirenz Glucuronide [extracellular space] ⇌ 7-hydroxy-Efavirenz Glucuronide [periplasm] | several | - | - | -
Glucuronate transport in via proton symport 7-hydroxy-Efavirenz Glucuronide, periplasmatic | 7-hydroxy-Efavirenz Glucuronide [periplasm] + proton [periplasm] → 7-hydroxy-Efavirenz Glucuronide [cytosol] + proton [cytosol] | several | - | - | -
beta-glucuronidase reaction product export 7-hydroxy-Efavirenz, periplasmatic | 7-hydroxy-Efavirenz [cytosol] → 7-hydroxy-Efavirenz [periplasm] | several | - | - | -
7-hydroxy-Efavirenz diffusion extracellular to periplasm | 7-hydroxy-Efavirenz [extracellular space] ⇌ 7-hydroxy-Efavirenz [periplasm] | several | - | - | -
8,14-Dihydroxyefavirenz Glucuronide diffusion extracellular to periplasm | 8,14-Dihydroxyefavirenz Glucuronide [extracellular space] ⇌ 8,14-Dihydroxyefavirenz Glucuronide [periplasm] | several | - | - | -
Glucuronate transport in via proton symport 8 14-Dihydroxyefavirenz Glucuronide, periplasmatic | 8,14-Dihydroxyefavirenz Glucuronide [periplasm] + proton [periplasm] → 8,14-Dihydroxyefavirenz Glucuronide [cytosol] + proton [cytosol] | several | - | - | -
beta-glucuronidase reaction product export 8 14-Dihydroxyefavirenz, periplasmatic | 8,14-Dihydroxyefavirenz [cytosol] → 8,14-Dihydroxyefavirenz [periplasm] | several | - | - | -
8,14-Dihydroxyefavirenz diffusion extracellular to periplasm | 8,14-Dihydroxyefavirenz [extracellular space] ⇌ 8,14-Dihydroxyefavirenz [periplasm] | several | - | - | -
8-hydroxy-Efavirenz Glucuronide diffusion extracellular to periplasm | 8-hydroxy-Efavirenz Glucuronide [extracellular space] ⇌ 8-hydroxy-Efavirenz Glucuronide [periplasm] | several | - | - | -
Glucuronate transport in via proton symport 8-hydroxy-Efavirenz Glucuronide, periplasmatic | 8-hydroxy-Efavirenz Glucuronide [periplasm] + proton [periplasm] → 8-hydroxy-Efavirenz Glucuronide [cytosol] + proton [cytosol] | several | - | - | -
beta-glucuronidase reaction product export 8-hydroxy-Efavirenz, periplasmatic | 8-hydroxy-Efavirenz [cytosol] → 8-hydroxy-Efavirenz [periplasm] | several | - | - | -
8-hydroxy-Efavirenz diffusion extracellular to periplasm | 8-hydroxy-Efavirenz [extracellular space] ⇌ 8-hydroxy-Efavirenz [periplasm] | several | - | - | -
N-Acetyl-5-Aminosalicylic Acid permease, periplasmatic | N-Acetyl-5-Aminosalicylic Acid [cytosol] ⇌ N-Acetyl-5-Aminosalicylic Acid [periplasm] | several | - | - | -
N-Acetyl-5-Aminosalicylic Acid diffusion extracellular to periplasm | N-Acetyl-5-Aminosalicylic Acid [extracellular space] ⇌ N-Acetyl-5-Aminosalicylic Acid [periplasm] | several | - | - | -
acetoacetate diffusion extracellular to periplasm | Acetoacetate [extracellular space] ⇌ Acetoacetate [periplasm] | several | - | - | -
Acetoacetate Transport via Proton Symport, periplasmatic | Acetoacetate [periplasm] + proton [periplasm] ⇌ Acetoacetate [cytosol] + proton [cytosol] | several | - | - | -
acetaldehyde diffusion extracellular to periplasm | Acetaldehyde [extracellular space] ⇌ Acetaldehyde [periplasm] | several | - | - | -
Acetaldehyde Reversible Transport, periplasmatic | Acetaldehyde [periplasm] ⇌ Acetaldehyde [cytosol] | several | - | - | -
N-acetyl-D-glucosamine diffusion extracellular to periplasm | N-acetyl-D-glucosamine [extracellular space] ⇌ N-acetyl-D-glucosamine [periplasm] | several | - | - | -
N-Acetyl-D-glucosamine transport via PEP:Pyr PTS, periplasmatic | N-acetyl-D-glucosamine [periplasm] + Phosphoenolpyruvate [cytosol] → N-acetyl-D-glucosamine 6-phosphate(2-) [cytosol] + Pyruvate [cytosol] | several | - | - | -
N-Acetylisoniazid permease, periplasmatic | N-Acetylisoniazid [cytosol] ⇌ N-Acetylisoniazid [periplasm] | several | - | - | -
N-Acetylisoniazid diffusion extracellular to periplasm | N-Acetylisoniazid [extracellular space] ⇌ N-Acetylisoniazid [periplasm] | several | - | - | -
Acetaminophen glucuronide diffusion extracellular to periplasm | Acetaminophen glucuronide [extracellular space] ⇌ Acetaminophen glucuronide [periplasm] | several | - | - | -
Glucuronate transport in via proton symport Acetaminophen glucuronide, periplasmatic | Acetaminophen glucuronide [periplasm] + proton [periplasm] → Acetaminophen glucuronide [cytosol] + proton [cytosol] | several | - | - | -
Acetaminophen Glucuronide diffusion extracellular to periplasm | Acetaminophen Glucuronide [extracellular space] ⇌ Acetaminophen Glucuronide [periplasm] | several | - | - | -
Glucuronate transport in via proton symport Acetaminophen Glucuronide, periplasmatic | Acetaminophen Glucuronide [periplasm] + proton [periplasm] → Acetaminophen Glucuronide [cytosol] + proton [cytosol] | several | - | - | -
beta-glucuronidase reaction product export Acetaminophen, periplasmatic | acetaminophen/ paracetamol [cytosol] → acetaminophen/ paracetamol [periplasm] | several | - | - | -
acetaminophen/ paracetamol diffusion extracellular to periplasm | acetaminophen/ paracetamol [extracellular space] ⇌ acetaminophen/ paracetamol [periplasm] | several | - | - | -
Acetyl 4-Aminobenzoylglycine Glucuronide diffusion extracellular to periplasm | Acetyl 4-Aminobenzoylglycine Glucuronide [extracellular space] ⇌ Acetyl 4-Aminobenzoylglycine Glucuronide [periplasm] | several | - | - | -
Glucuronate transport in via proton symport Acetyl 4-Aminobenzoylglycine Glucuronide, periplasmatic | Acetyl 4-Aminobenzoylglycine Glucuronide [periplasm] + proton [periplasm] → Acetyl 4-Aminobenzoylglycine Glucuronide [cytosol] + proton [cytosol] | several | - | - | -
beta-glucuronidase reaction product export Acetyl 4-Aminobenzoylglycine, periplasmatic | Acetyl 4-Aminobenzoylglycine [cytosol] → Acetyl 4-Aminobenzoylglycine [periplasm] | several | - | - | -
Acetyl 4-Aminobenzoylglycine diffusion extracellular to periplasm | Acetyl 4-Aminobenzoylglycine [extracellular space] ⇌ Acetyl 4-Aminobenzoylglycine [periplasm] | several | - | - | -
acetate diffusion extracellular to periplasm | Acetate [extracellular space] ⇌ Acetate [periplasm] | several | - | - | -
acetate transporter, periplasmatic | Acetate [periplasm] ⇌ Acetate [cytosol] | several | - | - | -
Adenosine diffusion extracellular to periplasm | Adenosine [extracellular space] ⇌ Adenosine [periplasm] | several | - | - | -
Adenosine Transport Cnt3, periplasmatic | Adenosine [periplasm] + proton [periplasm] ⇌ Adenosine [cytosol] + proton [cytosol] | several | - | - | -
Adenosylcobalamin diffusion extracellular to periplasm | Adenosylcobalamin [extracellular space] ⇌ Adenosylcobalamin [periplasm] | several | - | - | -
Adenosylcobalamin transport via ABC system, periplasmatic | Adenosylcobalamin [periplasm] + ATP [cytosol] + Water [cytosol] → Adenosylcobalamin [cytosol] + ADP [cytosol] + proton [cytosol] + hydrogenphosphate [cytosol] | several | - | - | -
Release of B12 by SIMPle Diffusion, periplasmatic | Adenosylcobalamin [cytosol] → Adenosylcobalamin [periplasm] | several | - | - | -
2-Oxoglutarate diffusion extracellular to periplasm | 2-Oxoglutarate [extracellular space] ⇌ 2-Oxoglutarate [periplasm] | several | - | - | -